Lysine biosynthesis/Biosynthesis of alkaloids derived from ornithine, lysine and nicotinic acid in Arabidopsis thaliana
Subsystem of ArabidopsisJuvenileLeafModel (emilpaulitz/PCM), a genome-scale metabolic model of Arabidopsis thaliana. It holds 6 reactions and 8 genes.

1. Diaminopimelate epimerase, EC 5.1.1.7
   L,L-diaminopimelate <=> meso-diaminopimelate  (plastid)
   Genes: AT3G53580

2. Diaminopimelate decarboxylase, EC 4.1.1.20
   meso-diaminopimelate => CO2 + L-lysine  (plastid)
   Genes: AT3G14390 or AT5G11880

3. LL-2,6-diaminoheptanedioate:2-oxoglutarate aminotransferase, EC 2.6.1.83
   alpha-ketoglutarate + L,L-diaminopimelate <=> H2O + L-glutamate + tetrahydrodipicolinate  (plastid)
   Genes: AGD2

4. Dihydrodipicolinate reductase-(NAD), EC 1.3.1.26
   tetrahydrodipicolinate + NAD+ <=> L-2,3-dihydrodipicolinate + H+ + NADH  (plastid)
   Genes: AT3G59890 or AT2G44040

5. Dihydrodipicolinate reductase-(NADP), EC 1.3.1.26
   tetrahydrodipicolinate + NADP+ <=> L-2,3-dihydrodipicolinate + H+ + NADPH  (plastid)
   Genes: AT3G59890 or AT2G44040

6. Dihydrodipicolinate synthase, EC 4.2.1.52
   L-aspartate-semialdehyde + pyruvate => 2 H2O + L-2,3-dihydrodipicolinate  (plastid)
   Genes: DHDPS1 or DHDPS2

Genes: AT3G14390, AT5G11880, AT3G53580, AT3G59890, AT2G44040, AGD2, DHDPS1, DHDPS2